Reactions with no subsystem in an organism or community that the file does not name (part 25 of 112)
Subsystem of modelKMX_HSA (edkerk/pcSecYeastSpecies), a genome-scale metabolic model of an organism or community that the file does not name. It holds 17131 reactions and 738 genes.

- 877 ATP + 877 H2O + KLMA 30152 subunit → 877 H+ + 877 ADP + 877 phosphate + 43 L-glycine + 59 L-serine + 43 L-glutamate + 28 L-glutamine + 48 L-aspartate + 28 L-alanine + 47 L-asparagine + 27 L-arginine + 25 L-threonine + 9 L-cysteine + 4 L-tryptophan + 18 L-methionine + 64 L-leucine + 36 L-valine + 46 L-isoleucine + 44 L-lysine + 27 L-proline + 13 L-histidine + 37 L-phenylalanine + 30 L-tyrosine in the cytoplasm. r_KLMA_30152_subunit_degradation, no gene assigned.
- KLMA_30152_M9_misf → KLMA_30152_M9_misf2 in the endoplasmic reticulum. KLMA 30152 M9 cycle accumulation, no gene assigned.
- 3 GDP-alpha-D-mannose[Golgi] + KLMA 30152 M8[Golgi] → 3 GDP[Golgi] + KLMA 30152 M8 GNG G1[Golgi] in the Golgi. KLMA 30152 M8 GLNG Golgi N linked glycosylation I sec Och1p complex, no gene assigned.
- 3 GDP-alpha-D-mannose[Golgi] + KLMA 30152 M8 GNG G1[Golgi] → 3 GDP[Golgi] + KLMA 30152 M8 GNG G2[Golgi] in the Golgi. KLMA 30152 M8 GLNG Golgi N linked glycosylation II sec MPOLI complex, no gene assigned.
- 23.4 GDP-alpha-D-mannose[Golgi] + KLMA 30152 M8 GNG G2[Golgi] → 23.4 GDP[Golgi] + KLMA 30152 M8 GNG G3[Golgi] in the Golgi. KLMA 30152 M8 GLNG Golgi N linked glycosylation III sec MPoLII complex, no gene assigned.
- 3 GDP-alpha-D-mannose[Golgi] + KLMA 30152 M8 GNG G3[Golgi] → 3 GDP[Golgi] + KLMA 30152 M8 GNG G4[Golgi] in the Golgi. KLMA 30152 M8 GLNG Golgi N linked glycosylation II sec Mnn1p Mnn2p Mnn5p complex, no gene assigned.
- KLMA 30152 M8 GNG G4[Golgi] → KLMA 30152 M8 GNG G4 mature[Golgi] in the Golgi. KLMA_30152_M8_GNG_G4 Mature, no gene assigned.
- KLMA_30155_misf → KLMA_30155_misf_G1 in the endoplasmic reticulum. KLMA_30155_ERAD2B, no gene assigned.
- KLMA_30155_misf_G1 → KLMA_30155_misf_G2 in the endoplasmic reticulum. KLMA_30155_ER no real function3, no gene assigned.
- KLMA_30155_misf_G2 → KLMA_30155_misf_G3 in the endoplasmic reticulum. KLMA_30155_ER no real function4, no gene assigned.
- KLMA_30155_misf_G3 → KLMA_30155_misf_G4 in the endoplasmic reticulum. KLMA 30155 GPImisfoldII, no gene assigned.
- KLMA_30155_misf_G4 → KLMA_30155_misf_G5 in the endoplasmic reticulum. KLMA_30155_Survaliancecplx formation of misfoled protein_Yos9p_Hrd3p_Hrd1p_Usa1p_Der1p, no gene assigned.
- KLMA 30155 misf G6 → KLMA 30155 misfolding in the cytoplasm. KLMA 30155 ERAD sec Dsk2p Rad23p Uba1p complex, no gene assigned.
- KLMA 30155 misfolding → KLMA 30155 subunit in the cytoplasm. KLMA_30155_degradation_misfolding_c, no gene assigned.
- 725 ATP + 725 H2O + KLMA 30155 subunit → 725 H+ + 725 ADP + 725 phosphate + 33 L-glycine + 54 L-serine + 36 L-glutamate + 23 L-glutamine + 25 L-aspartate + 19 L-alanine + 32 L-asparagine + 24 L-arginine + 32 L-threonine + 8 L-cysteine + 18 L-tryptophan + 11 L-methionine + 51 L-leucine + 26 L-valine + 25 L-isoleucine + 31 L-lysine + 38 L-proline + 22 L-histidine + 31 L-phenylalanine + 20 L-tyrosine in the cytoplasm. r_KLMA_30155_subunit_degradation, no gene assigned.
- KLMA_30155_misf → KLMA_30155_misf2 in the endoplasmic reticulum. KLMA_30155_cycle_accumulation, no gene assigned.
- KLMA_30155[Golgi] → KLMA 30155 mature[Golgi] in the Golgi. KLMA_30155 Mature, no gene assigned.
- KLMA_30158_misf → KLMA_30158_misf_G1 in the endoplasmic reticulum. KLMA_30158_ERAD2B, no gene assigned.
- KLMA_30158_misf_G1 → KLMA_30158_misf_G2 in the endoplasmic reticulum. KLMA_30158_ER no real function3, no gene assigned.
- KLMA_30158_misf_G2 → KLMA_30158_misf_G3 in the endoplasmic reticulum. KLMA_30158_ER no real function4, no gene assigned.
- KLMA_30158_misf_G3 → KLMA_30158_misf_G4 in the endoplasmic reticulum. KLMA 30158 GPImisfoldII, no gene assigned.
- KLMA_30158_misf_G4 → KLMA_30158_misf_G5 in the endoplasmic reticulum. KLMA 30158 sec Cue1p Ubc6p Ubc7p Hrd1p Hrd3p Der1p complex, no gene assigned.
- KLMA_30158_misf_G4 → KLMA_30158_misf_G5 in the endoplasmic reticulum. KLMA_30158_ERADM2_sec_Cue1p_Ubc6p_Ubc7p_Doa10p_complex, no gene assigned.
- KLMA 30158 misf G6 → KLMA 30158 misfolding in the cytoplasm. KLMA 30158 ERAD sec Dsk2p Rad23p Uba1p complex, no gene assigned.
- KLMA 30158 misfolding → KLMA 30158 subunit in the cytoplasm. KLMA_30158_degradation_misfolding_c, no gene assigned.
- 254 ATP + 254 H2O + KLMA 30158 subunit → 254 H+ + 254 ADP + 254 phosphate + 10 L-glycine + 8 L-serine + 8 L-glutamate + 5 L-glutamine + 2 L-aspartate + 21 L-alanine + 6 L-asparagine + 7 L-arginine + 10 L-threonine + L-cysteine + 3 L-tryptophan + 6 L-methionine + 22 L-leucine + 21 L-valine + 17 L-isoleucine + 13 L-lysine + 8 L-proline + 2 L-histidine + 11 L-phenylalanine + 16 L-tyrosine in the cytoplasm. r_KLMA_30158_subunit_degradation, no gene assigned.
- KLMA_30158_misf → KLMA_30158_misf2 in the endoplasmic reticulum. KLMA_30158_cycle_accumulation, no gene assigned.
- KLMA_30158[Golgi] → KLMA 30158 mature[Golgi] in the Golgi. KLMA_30158 Mature, no gene assigned.
- KLMA_30164_GPI_G6_M9_misf → KLMA_30164_GPI_G6_M9_misf_G1 in the endoplasmic reticulum. KLMA 30164 GPI G6 M9 ERAD2B, no gene assigned.
- KLMA_30164_GPI_G6_M9_misf_G4 → KLMA_30164_GPI_G6_M9_misf_G5 in the endoplasmic reticulum. KLMA 30164 GPI G6 M9 sec Cue1p Ubc6p Ubc7p Hrd1p Hrd3p Der1p complex, no gene assigned.
- KLMA_30164_GPI_G6_M9_misf_G4 → KLMA_30164_GPI_G6_M9_misf_G5 in the endoplasmic reticulum. KLMA 30164 GPI G6 M9 ERADM2 sec Cue1p Ubc6p Ubc7p Doa10p complex, no gene assigned.
- KLMA 30164 misfolding → KLMA 30164 subunit in the cytoplasm. KLMA_30164_degradation_misfolding_c, no gene assigned.
- 547 ATP + 547 H2O + KLMA 30164 subunit → 547 H+ + 547 ADP + 547 phosphate + 23 L-glycine + 45 L-serine + 10 L-glutamate + 9 L-glutamine + 13 L-aspartate + 26 L-alanine + 19 L-asparagine + 19 L-arginine + 26 L-threonine + 6 L-cysteine + 7 L-tryptophan + 12 L-methionine + 60 L-leucine + 27 L-valine + 35 L-isoleucine + 16 L-lysine + 11 L-proline + 5 L-histidine + 36 L-phenylalanine + 17 L-tyrosine in the cytoplasm. r_KLMA_30164_subunit_degradation, no gene assigned.
- KLMA_30164_GPI_G6_M9_misf → KLMA_30164_GPI_G6_M9_misf2 in the endoplasmic reticulum. KLMA 30164 GPI G6 M9 cycle accumulation, no gene assigned.
- 2 GDP-alpha-D-mannose[Golgi] + KLMA 30164 GPI G6 M8[Golgi] → 2 GDP[Golgi] + KLMA 30164 GPI G6 M8 GNG G1[Golgi] in the Golgi. KLMA 30164 GPI G6 M8 GLNG Golgi N linked glycosylation I sec Och1p complex, no gene assigned.
- 2 GDP-alpha-D-mannose[Golgi] + KLMA 30164 GPI G6 M8 GNG G1[Golgi] → 2 GDP[Golgi] + KLMA 30164 GPI G6 M8 GNG G2[Golgi] in the Golgi. KLMA 30164 GPI G6 M8 GLNG Golgi N linked glycosylation II sec MPOLI complex, no gene assigned.
- 15.6 GDP-alpha-D-mannose[Golgi] + KLMA 30164 GPI G6 M8 GNG G2[Golgi] → 15.6 GDP[Golgi] + KLMA 30164 GPI G6 M8 GNG G3[Golgi] in the Golgi. KLMA 30164 GPI G6 M8 GLNG Golgi N linked glycosylation III sec MPoLII complex, no gene assigned.
- 2 GDP-alpha-D-mannose[Golgi] + KLMA 30164 GPI G6 M8 GNG G3[Golgi] → 2 GDP[Golgi] + KLMA 30164 GPI G6 M8 GNG G4[Golgi] in the Golgi. KLMA 30164 GPI G6 M8 GLNG Golgi N linked glycosylation II sec Mnn1p Mnn2p Mnn5p complex, no gene assigned.
- KLMA 30164 GPI G6 M8 GNG G4[Golgi] → KLMA 30164 GPI G6 M8 GNG G4 mature[Golgi] in the Golgi. KLMA_30164_GPI_G6_M8_GNG_G4 Mature, no gene assigned.
- KLMA_30194_M9_misf → KLMA_30194_M9_misf_G1 in the endoplasmic reticulum. KLMA 30194 M9 ERAD2B, no gene assigned.
- KLMA_30194_M9_misf_G3 → KLMA_30194_M9_misf_G4 in the endoplasmic reticulum. KLMA 30194 M9 GPImisfoldII, no gene assigned.
- KLMA_30194_M9_misf_G4 → KLMA_30194_M9_misf_G5 in the endoplasmic reticulum. KLMA_30194_M9_Survaliancecplx formation of misfoled protein_Yos9p_Hrd3p_Hrd1p_Usa1p_Der1p, no gene assigned.
- KLMA 30194 misfolding → KLMA 30194 subunit in the cytoplasm. KLMA_30194_degradation_misfolding_c, no gene assigned.
- 1196 ATP + 1196 H2O + KLMA 30194 subunit → 1196 H+ + 1196 ADP + 1196 phosphate + 42 L-glycine + 95 L-serine + 70 L-glutamate + 24 L-glutamine + 71 L-aspartate + 33 L-alanine + 44 L-asparagine + 53 L-arginine + 45 L-threonine + 12 L-cysteine + 9 L-tryptophan + 23 L-methionine + 85 L-leucine + 56 L-valine + 57 L-isoleucine + 64 L-lysine + 38 L-proline + 19 L-histidine + 47 L-phenylalanine + 34 L-tyrosine in the cytoplasm. r_KLMA_30194_subunit_degradation, no gene assigned.
- KLMA_30194_M9_misf → KLMA_30194_M9_misf2 in the endoplasmic reticulum. KLMA 30194 M9 cycle accumulation, no gene assigned.
- 6 GDP-alpha-D-mannose[Golgi] + KLMA 30194 M8[Golgi] → 6 GDP[Golgi] + KLMA 30194 M8 GNG G1[Golgi] in the Golgi. KLMA 30194 M8 GLNG Golgi N linked glycosylation I sec Och1p complex, no gene assigned.
- 6 GDP-alpha-D-mannose[Golgi] + KLMA 30194 M8 GNG G1[Golgi] → 6 GDP[Golgi] + KLMA 30194 M8 GNG G2[Golgi] in the Golgi. KLMA 30194 M8 GLNG Golgi N linked glycosylation II sec MPOLI complex, no gene assigned.
- 46.8 GDP-alpha-D-mannose[Golgi] + KLMA 30194 M8 GNG G2[Golgi] → 46.8 GDP[Golgi] + KLMA 30194 M8 GNG G3[Golgi] in the Golgi. KLMA 30194 M8 GLNG Golgi N linked glycosylation III sec MPoLII complex, no gene assigned.
- 6 GDP-alpha-D-mannose[Golgi] + KLMA 30194 M8 GNG G3[Golgi] → 6 GDP[Golgi] + KLMA 30194 M8 GNG G4[Golgi] in the Golgi. KLMA 30194 M8 GLNG Golgi N linked glycosylation II sec Mnn1p Mnn2p Mnn5p complex, no gene assigned.
- KLMA 30194 M8 GNG G4[Golgi] → KLMA 30194 M8 GNG G4 mature[Golgi] in the Golgi. KLMA_30194_M8_GNG_G4 Mature, no gene assigned.
- KLMA 30196 peptide → KLMA 30196 folding in the mitochondrion. KLMA_30196 folding into m, no gene assigned.
- KLMA 30196 folding → KLMA 30196 misfolding in the mitochondrion. KLMA_30196 Misfolding, no gene assigned.
- KLMA 30196 misfolding → KLMA 30196 subunit in the mitochondrion. KLMA_30196 Misfolding, no gene assigned.
- KLMA_30204_M9_misf → KLMA_30204_M9_misf_G1 in the endoplasmic reticulum. KLMA 30204 M9 ERAD2B, no gene assigned.
- KLMA_30204_M9_misf_G3 → KLMA_30204_M9_misf_G4 in the endoplasmic reticulum. KLMA 30204 M9 GPImisfoldII, no gene assigned.
- KLMA_30204_M9_misf_G4 → KLMA_30204_M9_misf_G5 in the endoplasmic reticulum. KLMA 30204 M9 sec Cue1p Ubc6p Ubc7p Hrd1p Hrd3p Der1p complex, no gene assigned.
- KLMA_30204_M9_misf_G4 → KLMA_30204_M9_misf_G5 in the endoplasmic reticulum. KLMA 30204 M9 ERADM2 sec Cue1p Ubc6p Ubc7p Doa10p complex, no gene assigned.
- KLMA 30204 misfolding → KLMA 30204 subunit in the cytoplasm. KLMA_30204_degradation_misfolding_c, no gene assigned.
- 622 ATP + 622 H2O + KLMA 30204 subunit → 622 H+ + 622 ADP + 622 phosphate + 39 L-glycine + 23 L-serine + 27 L-glutamate + 9 L-glutamine + 27 L-aspartate + 31 L-alanine + 25 L-asparagine + 23 L-arginine + 19 L-threonine + 7 L-cysteine + 2 L-tryptophan + 11 L-methionine + 47 L-leucine + 46 L-valine + 35 L-isoleucine + 31 L-lysine + 27 L-proline + 9 L-histidine + 26 L-phenylalanine + 16 L-tyrosine in the cytoplasm. r_KLMA_30204_subunit_degradation, no gene assigned.
- KLMA_30204_M9_misf → KLMA_30204_M9_misf2 in the endoplasmic reticulum. KLMA 30204 M9 cycle accumulation, no gene assigned.
- GDP-alpha-D-mannose[Golgi] + KLMA 30204 M8[Golgi] → GDP[Golgi] + KLMA 30204 M8 GNG G1[Golgi] in the Golgi. KLMA 30204 M8 GLNG Golgi N linked glycosylation I sec Och1p complex, no gene assigned.
- GDP-alpha-D-mannose[Golgi] + KLMA 30204 M8 GNG G1[Golgi] → GDP[Golgi] + KLMA 30204 M8 GNG G2[Golgi] in the Golgi. KLMA 30204 M8 GLNG Golgi N linked glycosylation II sec MPOLI complex, no gene assigned.
- 7.8 GDP-alpha-D-mannose[Golgi] + KLMA 30204 M8 GNG G2[Golgi] → 7.8 GDP[Golgi] + KLMA 30204 M8 GNG G3[Golgi] in the Golgi. KLMA 30204 M8 GLNG Golgi N linked glycosylation III sec MPoLII complex, no gene assigned.
- GDP-alpha-D-mannose[Golgi] + KLMA 30204 M8 GNG G3[Golgi] → GDP[Golgi] + KLMA 30204 M8 GNG G4[Golgi] in the Golgi. KLMA 30204 M8 GLNG Golgi N linked glycosylation II sec Mnn1p Mnn2p Mnn5p complex, no gene assigned.
- KLMA 30204 M8 GNG G4[Golgi] → KLMA 30204 M8 GNG G4 mature[Golgi] in the Golgi. KLMA_30204_M8_GNG_G4 Mature, no gene assigned.
- KLMA_30208_misf → KLMA_30208_misf_G1 in the endoplasmic reticulum. KLMA_30208_ERAD2B, no gene assigned.
- KLMA_30208_misf_G1 → KLMA_30208_misf_G2 in the endoplasmic reticulum. KLMA_30208_ER no real function3, no gene assigned.
- KLMA_30208_misf_G2 → KLMA_30208_misf_G3 in the endoplasmic reticulum. KLMA_30208_ER no real function4, no gene assigned.
- KLMA_30208_misf_G3 → KLMA_30208_misf_G4 in the endoplasmic reticulum. KLMA 30208 GPImisfoldII, no gene assigned.
- KLMA_30208_misf_G4 → KLMA_30208_misf_G5 in the endoplasmic reticulum. KLMA_30208_Survaliancecplx formation of misfoled protein_Yos9p_Hrd3p_Hrd1p_Usa1p_Der1p, no gene assigned.
- KLMA 30208 misf G6 → KLMA 30208 misfolding in the cytoplasm. KLMA 30208 ERAD sec Dsk2p Rad23p Uba1p complex, no gene assigned.
- KLMA 30208 misfolding → KLMA 30208 subunit in the cytoplasm. KLMA_30208_degradation_misfolding_c, no gene assigned.
- 141 ATP + 141 H2O + KLMA 30208 subunit → 141 H+ + 141 ADP + 141 phosphate + 7 L-glycine + 11 L-serine + 5 L-glutamate + 3 L-glutamine + 8 L-aspartate + 4 L-alanine + 8 L-asparagine + 4 L-arginine + 8 L-threonine + L-cysteine + 2 L-tryptophan + 4 L-methionine + 10 L-leucine + 5 L-valine + 6 L-isoleucine + 9 L-lysine + L-proline + 2 L-histidine + 10 L-phenylalanine + 2 L-tyrosine in the cytoplasm. r_KLMA_30208_subunit_degradation, no gene assigned.
- KLMA_30208_misf → KLMA_30208_misf2 in the endoplasmic reticulum. KLMA_30208_cycle_accumulation, no gene assigned.
- KLMA_30208[Golgi] → KLMA 30208 mature[Golgi] in the Golgi. KLMA_30208 Mature, no gene assigned.
- KLMA_30221_misf → KLMA_30221_misf_G1 in the endoplasmic reticulum. KLMA_30221_ERAD2B, no gene assigned.
- KLMA_30221_misf_G1 → KLMA_30221_misf_G2 in the endoplasmic reticulum. KLMA_30221_ER no real function3, no gene assigned.
- KLMA_30221_misf_G2 → KLMA_30221_misf_G3 in the endoplasmic reticulum. KLMA_30221_ER no real function4, no gene assigned.
- KLMA_30221_misf_G3 → KLMA_30221_misf_G4 in the endoplasmic reticulum. KLMA 30221 GPImisfoldII, no gene assigned.
- KLMA_30221_misf_G4 → KLMA_30221_misf_G5 in the endoplasmic reticulum. KLMA 30221 sec Cue1p Ubc6p Ubc7p Hrd1p Hrd3p Der1p complex, no gene assigned.
- KLMA_30221_misf_G4 → KLMA_30221_misf_G5 in the endoplasmic reticulum. KLMA_30221_ERADM2_sec_Cue1p_Ubc6p_Ubc7p_Doa10p_complex, no gene assigned.
- KLMA 30221 misf G6 → KLMA 30221 misfolding in the cytoplasm. KLMA 30221 ERAD sec Dsk2p Rad23p Uba1p complex, no gene assigned.
- KLMA 30221 misfolding → KLMA 30221 subunit in the cytoplasm. KLMA_30221_degradation_misfolding_c, no gene assigned.
- 673 ATP + 673 H2O + KLMA 30221 subunit → 673 H+ + 673 ADP + 673 phosphate + 18 L-glycine + 37 L-serine + 27 L-glutamate + 14 L-glutamine + 43 L-aspartate + 20 L-alanine + 23 L-asparagine + 26 L-arginine + 28 L-threonine + 2 L-cysteine + 16 L-tryptophan + 20 L-methionine + 50 L-leucine + 34 L-valine + 28 L-isoleucine + 33 L-lysine + 23 L-proline + 25 L-histidine + 34 L-phenylalanine + 18 L-tyrosine in the cytoplasm. r_KLMA_30221_subunit_degradation, no gene assigned.
- KLMA_30221_misf → KLMA_30221_misf2 in the endoplasmic reticulum. KLMA_30221_cycle_accumulation, no gene assigned.
- KLMA_30221[Golgi] → KLMA 30221 mature[Golgi] in the Golgi. KLMA_30221 Mature, no gene assigned.
- KLMA_30221_mature → KLMA_30221_folding in the endoplasmic reticulum. KLMA_30221_mature_GLER3_final demand, no gene assigned.
- KLMA 30224 peptide → KLMA 30224 folding in the nucleus. KLMA_30224 folding into n, no gene assigned.
- KLMA 30224 folding → KLMA 30224 misfolding in the nucleus. KLMA_30224 Misfolding, no gene assigned.
- KLMA 30224 misfolding → KLMA 30224 subunit in the nucleus. KLMA_30224 Misfolding, no gene assigned.
- KLMA_30233_M9_misf → KLMA_30233_M9_misf_G1 in the endoplasmic reticulum. KLMA 30233 M9 ERAD2B, no gene assigned.
- KLMA_30233_M9_misf_G3 → KLMA_30233_M9_misf_G4 in the endoplasmic reticulum. KLMA 30233 M9 GPImisfoldII, no gene assigned.
- KLMA_30233_M9_misf_G4 → KLMA_30233_M9_misf_G5 in the endoplasmic reticulum. KLMA 30233 M9 sec Cue1p Ubc6p Ubc7p Hrd1p Hrd3p Der1p complex, no gene assigned.
- KLMA_30233_M9_misf_G4 → KLMA_30233_M9_misf_G5 in the endoplasmic reticulum. KLMA 30233 M9 ERADM2 sec Cue1p Ubc6p Ubc7p Doa10p complex, no gene assigned.
- KLMA 30233 misfolding → KLMA 30233 subunit in the cytoplasm. KLMA_30233_degradation_misfolding_c, no gene assigned.
- 941 ATP + 941 H2O + KLMA 30233 subunit → 941 H+ + 941 ADP + 941 phosphate + 50 L-glycine + 50 L-serine + 29 L-glutamate + 17 L-glutamine + 37 L-aspartate + 37 L-alanine + 35 L-asparagine + 28 L-arginine + 40 L-threonine + 11 L-cysteine + 24 L-tryptophan + 24 L-methionine + 75 L-leucine + 51 L-valine + 40 L-isoleucine + 37 L-lysine + 35 L-proline + 20 L-histidine + 49 L-phenylalanine + 36 L-tyrosine in the cytoplasm. r_KLMA_30233_subunit_degradation, no gene assigned.
- KLMA_30233_M9_misf → KLMA_30233_M9_misf2 in the endoplasmic reticulum. KLMA 30233 M9 cycle accumulation, no gene assigned.
- 3 GDP-alpha-D-mannose[Golgi] + KLMA 30233 M8[Golgi] → 3 GDP[Golgi] + KLMA 30233 M8 GNG G1[Golgi] in the Golgi. KLMA 30233 M8 GLNG Golgi N linked glycosylation I sec Och1p complex, no gene assigned.
- 3 GDP-alpha-D-mannose[Golgi] + KLMA 30233 M8 GNG G1[Golgi] → 3 GDP[Golgi] + KLMA 30233 M8 GNG G2[Golgi] in the Golgi. KLMA 30233 M8 GLNG Golgi N linked glycosylation II sec MPOLI complex, no gene assigned.
- 23.4 GDP-alpha-D-mannose[Golgi] + KLMA 30233 M8 GNG G2[Golgi] → 23.4 GDP[Golgi] + KLMA 30233 M8 GNG G3[Golgi] in the Golgi. KLMA 30233 M8 GLNG Golgi N linked glycosylation III sec MPoLII complex, no gene assigned.
- 3 GDP-alpha-D-mannose[Golgi] + KLMA 30233 M8 GNG G3[Golgi] → 3 GDP[Golgi] + KLMA 30233 M8 GNG G4[Golgi] in the Golgi. KLMA 30233 M8 GLNG Golgi N linked glycosylation II sec Mnn1p Mnn2p Mnn5p complex, no gene assigned.
- KLMA 30233 M8 GNG G4[Golgi] → KLMA 30233 M8 GNG G4 mature[Golgi] in the Golgi. KLMA_30233_M8_GNG_G4 Mature, no gene assigned.
- KLMA_30234_GPI_G6_M9_misf → KLMA_30234_GPI_G6_M9_misf_G1 in the endoplasmic reticulum. KLMA 30234 GPI G6 M9 ERAD2B, no gene assigned.
- KLMA_30234_GPI_G6_M9_misf_G4 → KLMA_30234_GPI_G6_M9_misf_G5 in the endoplasmic reticulum. KLMA_30234_GPI_G6_M9_Survaliancecplx formation of misfoled protein_Yos9p_Hrd3p_Hrd1p_Usa1p_Der1p, no gene assigned.
- KLMA 30234 misfolding → KLMA 30234 subunit in the cytoplasm. KLMA_30234_degradation_misfolding_c, no gene assigned.
- 530 ATP + 530 H2O + KLMA 30234 subunit → 530 H+ + 530 ADP + 530 phosphate + 20 L-glycine + 39 L-serine + 13 L-glutamate + 12 L-glutamine + 14 L-aspartate + 25 L-alanine + 19 L-asparagine + 12 L-arginine + 24 L-threonine + 4 L-cysteine + 7 L-tryptophan + 11 L-methionine + 53 L-leucine + 38 L-valine + 39 L-isoleucine + 11 L-lysine + 8 L-proline + 10 L-histidine + 36 L-phenylalanine + 14 L-tyrosine in the cytoplasm. r_KLMA_30234_subunit_degradation, no gene assigned.
- KLMA_30234_GPI_G6_M9_misf → KLMA_30234_GPI_G6_M9_misf2 in the endoplasmic reticulum. KLMA 30234 GPI G6 M9 cycle accumulation, no gene assigned.
- GDP-alpha-D-mannose[Golgi] + KLMA 30234 GPI G6 M8[Golgi] → GDP[Golgi] + KLMA 30234 GPI G6 M8 GNG G1[Golgi] in the Golgi. KLMA 30234 GPI G6 M8 GLNG Golgi N linked glycosylation I sec Och1p complex, no gene assigned.
- GDP-alpha-D-mannose[Golgi] + KLMA 30234 GPI G6 M8 GNG G1[Golgi] → GDP[Golgi] + KLMA 30234 GPI G6 M8 GNG G2[Golgi] in the Golgi. KLMA 30234 GPI G6 M8 GLNG Golgi N linked glycosylation II sec MPOLI complex, no gene assigned.
- 7.8 GDP-alpha-D-mannose[Golgi] + KLMA 30234 GPI G6 M8 GNG G2[Golgi] → 7.8 GDP[Golgi] + KLMA 30234 GPI G6 M8 GNG G3[Golgi] in the Golgi. KLMA 30234 GPI G6 M8 GLNG Golgi N linked glycosylation III sec MPoLII complex, no gene assigned.
- GDP-alpha-D-mannose[Golgi] + KLMA 30234 GPI G6 M8 GNG G3[Golgi] → GDP[Golgi] + KLMA 30234 GPI G6 M8 GNG G4[Golgi] in the Golgi. KLMA 30234 GPI G6 M8 GLNG Golgi N linked glycosylation II sec Mnn1p Mnn2p Mnn5p complex, no gene assigned.
- KLMA 30234 GPI G6 M8 GNG G4[Golgi] → KLMA 30234 GPI G6 M8 GNG G4 mature[Golgi] in the Golgi. KLMA_30234_GPI_G6_M8_GNG_G4 Mature, no gene assigned.
- KLMA 30243 peptide → KLMA 30243 folding in the mitochondrion. KLMA_30243 folding into m, no gene assigned.
- KLMA 30243 folding → KLMA 30243 misfolding in the mitochondrion. KLMA_30243 Misfolding, no gene assigned.
- KLMA 30243 misfolding → KLMA 30243 subunit in the mitochondrion. KLMA_30243 Misfolding, no gene assigned.
- KLMA_30247_OG_M1_M9_misf → KLMA_30247_OG_M1_M9_misf_G1 in the endoplasmic reticulum. KLMA 30247 OG M1 M9 ERAD2B, no gene assigned.
- KLMA_30247_OG_M1_M9_misf_G3 → KLMA_30247_OG_M1_M9_misf_G4 in the endoplasmic reticulum. KLMA 30247 OG M1 M9 GPImisfoldII, no gene assigned.
- KLMA_30247_OG_M1_M9_misf_G4 → KLMA_30247_OG_M1_M9_misf_G5 in the endoplasmic reticulum. KLMA 30247 OG M1 M9 sec Cue1p Ubc6p Ubc7p Hrd1p Hrd3p Der1p complex, no gene assigned.
- KLMA_30247_OG_M1_M9_misf_G4 → KLMA_30247_OG_M1_M9_misf_G5 in the endoplasmic reticulum. KLMA 30247 OG M1 M9 ERADM2 sec Cue1p Ubc6p Ubc7p Doa10p complex, no gene assigned.
- KLMA 30247 misfolding → KLMA 30247 subunit in the cytoplasm. KLMA_30247_degradation_misfolding_c, no gene assigned.
- 962 ATP + 962 H2O + KLMA 30247 subunit → 962 H+ + 962 ADP + 962 phosphate + 33 L-glycine + 57 L-serine + 46 L-glutamate + 20 L-glutamine + 40 L-aspartate + 43 L-alanine + 34 L-asparagine + 43 L-arginine + 44 L-threonine + 11 L-cysteine + 8 L-tryptophan + 19 L-methionine + 67 L-leucine + 62 L-valine + 39 L-isoleucine + 54 L-lysine + 44 L-proline + 16 L-histidine + 33 L-phenylalanine + 28 L-tyrosine in the cytoplasm. r_KLMA_30247_subunit_degradation, no gene assigned.
- KLMA_30247_OG_M1_M9_misf → KLMA_30247_OG_M1_M9_misf2 in the endoplasmic reticulum. KLMA 30247 OG M1 M9 cycle accumulation, no gene assigned.
- 3 GDP-alpha-D-mannose[Golgi] + KLMA 30247 OG M1 M8[Golgi] → 3 GDP[Golgi] + KLMA 30247 OG M1 M8 GNG G1[Golgi] in the Golgi. KLMA 30247 OG M1 M8 GLNG Golgi N linked glycosylation I sec Och1p complex, no gene assigned.
- 3 GDP-alpha-D-mannose[Golgi] + KLMA 30247 OG M1 M8 GNG G1[Golgi] → 3 GDP[Golgi] + KLMA 30247 OG M1 M8 GNG G2[Golgi] in the Golgi. KLMA 30247 OG M1 M8 GLNG Golgi N linked glycosylation II sec MPOLI complex, no gene assigned.
- 23.4 GDP-alpha-D-mannose[Golgi] + KLMA 30247 OG M1 M8 GNG G2[Golgi] → 23.4 GDP[Golgi] + KLMA 30247 OG M1 M8 GNG G3[Golgi] in the Golgi. KLMA 30247 OG M1 M8 GLNG Golgi N linked glycosylation III sec MPoLII complex, no gene assigned.
- 3 GDP-alpha-D-mannose[Golgi] + KLMA 30247 OG M1 M8 GNG G3[Golgi] → 3 GDP[Golgi] + KLMA 30247 OG M1 M8 GNG G4[Golgi] in the Golgi. KLMA 30247 OG M1 M8 GLNG Golgi N linked glycosylation II sec Mnn1p Mnn2p Mnn5p complex, no gene assigned.
- 3 GDP-alpha-D-mannose[Golgi] + KLMA 30247 OG M1 M8 GNG G4[Golgi] → 3 GDP[Golgi] + KLMA 30247 OG M1 M8 GNG G4 GOG G1[Golgi] in the Golgi. KLMA 30247 OG M1 M8 GNG G4 GLOG Golgi O linked manosylation I sec Kre2p ktr1p ktr3p complex, no gene assigned.
- 2 GDP-alpha-D-mannose[Golgi] + KLMA 30247 OG M1 M8 GNG G4 GOG G1[Golgi] → 2 GDP[Golgi] + KLMA 30247 OG M1 M8 GNG G4 GOG G2[Golgi] in the Golgi. KLMA 30247 OG M1 M8 GNG G4 GLOG Golgi O linked manosylation II sec Mnn1p complex, no gene assigned.
- KLMA 30247 OG M1 M8 GNG G4 GOG G2[Golgi] → KLMA 30247 OG M1 M8 GNG G4 GOG G2 mature[Golgi] in the Golgi. KLMA_30247_OG_M1_M8_GNG_G4_GOG_G2 Mature, no gene assigned.
- KLMA_30247_mature → KLMA_30247_folding in the endoplasmic reticulum. KLMA_30247_OG_M1_M8_GNG_G4_GOG_G2_mature_GLER3_final demand, no gene assigned.
- KLMA_30267_misf → KLMA_30267_misf_G1 in the endoplasmic reticulum. KLMA_30267_ERAD2B, no gene assigned.
- KLMA_30267_misf_G1 → KLMA_30267_misf_G2 in the endoplasmic reticulum. KLMA_30267_ER no real function3, no gene assigned.
- KLMA_30267_misf_G2 → KLMA_30267_misf_G3 in the endoplasmic reticulum. KLMA_30267_ER no real function4, no gene assigned.
- KLMA_30267_misf_G3 → KLMA_30267_misf_G4 in the endoplasmic reticulum. KLMA 30267 GPImisfoldII, no gene assigned.
- KLMA_30267_misf_G4 → KLMA_30267_misf_G5 in the endoplasmic reticulum. KLMA_30267_Survaliancecplx formation of misfoled protein_Yos9p_Hrd3p_Hrd1p_Usa1p_Der1p, no gene assigned.
- KLMA 30267 misf G6 → KLMA 30267 misfolding in the cytoplasm. KLMA 30267 ERAD sec Dsk2p Rad23p Uba1p complex, no gene assigned.
- KLMA 30267 misfolding → KLMA 30267 subunit in the cytoplasm. KLMA_30267_degradation_misfolding_c, no gene assigned.
- 352 ATP + 352 H2O + KLMA 30267 subunit → 352 H+ + 352 ADP + 352 phosphate + 22 L-glycine + 14 L-serine + 16 L-glutamate + 6 L-glutamine + 16 L-aspartate + 34 L-alanine + 9 L-asparagine + 14 L-arginine + 13 L-threonine + 3 L-cysteine + 5 L-tryptophan + 7 L-methionine + 21 L-leucine + 18 L-valine + 11 L-isoleucine + 13 L-lysine + 21 L-proline + 8 L-histidine + 8 L-phenylalanine + 13 L-tyrosine in the cytoplasm. r_KLMA_30267_subunit_degradation, no gene assigned.
- KLMA_30267_misf → KLMA_30267_misf2 in the endoplasmic reticulum. KLMA_30267_cycle_accumulation, no gene assigned.
- KLMA_30267[Golgi] → KLMA 30267 mature[Golgi] in the Golgi. KLMA_30267 Mature, no gene assigned.
- KLMA_30269_M9_misf → KLMA_30269_M9_misf_G1 in the endoplasmic reticulum. KLMA 30269 M9 ERAD2B, no gene assigned.
- KLMA_30269_M9_misf_G3 → KLMA_30269_M9_misf_G4 in the endoplasmic reticulum. KLMA 30269 M9 GPImisfoldII, no gene assigned.
- KLMA_30269_M9_misf_G4 → KLMA_30269_M9_misf_G5 in the endoplasmic reticulum. KLMA 30269 M9 sec Cue1p Ubc6p Ubc7p Hrd1p Hrd3p Der1p complex, no gene assigned.
- KLMA_30269_M9_misf_G4 → KLMA_30269_M9_misf_G5 in the endoplasmic reticulum. KLMA 30269 M9 ERADM2 sec Cue1p Ubc6p Ubc7p Doa10p complex, no gene assigned.
- KLMA 30269 misfolding → KLMA 30269 subunit in the cytoplasm. KLMA_30269_degradation_misfolding_c, no gene assigned.
- 702 ATP + 702 H2O + KLMA 30269 subunit → 702 H+ + 702 ADP + 702 phosphate + 20 L-glycine + 36 L-serine + 8 L-glutamate + 17 L-glutamine + 20 L-aspartate + 29 L-alanine + 17 L-asparagine + 19 L-arginine + 33 L-threonine + 8 L-cysteine + 15 L-tryptophan + 9 L-methionine + 79 L-leucine + 45 L-valine + 37 L-isoleucine + 23 L-lysine + 26 L-proline + 7 L-histidine + 64 L-phenylalanine + 29 L-tyrosine in the cytoplasm. r_KLMA_30269_subunit_degradation, no gene assigned.
- KLMA_30269_M9_misf → KLMA_30269_M9_misf2 in the endoplasmic reticulum. KLMA 30269 M9 cycle accumulation, no gene assigned.
- 2 GDP-alpha-D-mannose[Golgi] + KLMA 30269 M8[Golgi] → 2 GDP[Golgi] + KLMA 30269 M8 GNG G1[Golgi] in the Golgi. KLMA 30269 M8 GLNG Golgi N linked glycosylation I sec Och1p complex, no gene assigned.
- 2 GDP-alpha-D-mannose[Golgi] + KLMA 30269 M8 GNG G1[Golgi] → 2 GDP[Golgi] + KLMA 30269 M8 GNG G2[Golgi] in the Golgi. KLMA 30269 M8 GLNG Golgi N linked glycosylation II sec MPOLI complex, no gene assigned.
- 15.6 GDP-alpha-D-mannose[Golgi] + KLMA 30269 M8 GNG G2[Golgi] → 15.6 GDP[Golgi] + KLMA 30269 M8 GNG G3[Golgi] in the Golgi. KLMA 30269 M8 GLNG Golgi N linked glycosylation III sec MPoLII complex, no gene assigned.
- 2 GDP-alpha-D-mannose[Golgi] + KLMA 30269 M8 GNG G3[Golgi] → 2 GDP[Golgi] + KLMA 30269 M8 GNG G4[Golgi] in the Golgi. KLMA 30269 M8 GLNG Golgi N linked glycosylation II sec Mnn1p Mnn2p Mnn5p complex, no gene assigned.
- KLMA 30269 M8 GNG G4[Golgi] → KLMA 30269 M8 GNG G4 mature[Golgi] in the Golgi. KLMA_30269_M8_GNG_G4 Mature, no gene assigned.
- KLMA_30274_misf → KLMA_30274_misf_G1 in the endoplasmic reticulum. KLMA_30274_ERAD2B, no gene assigned.
- KLMA_30274_misf_G1 → KLMA_30274_misf_G2 in the endoplasmic reticulum. KLMA_30274_ER no real function3, no gene assigned.
- KLMA_30274_misf_G2 → KLMA_30274_misf_G3 in the endoplasmic reticulum. KLMA_30274_ER no real function4, no gene assigned.
- KLMA_30274_misf_G3 → KLMA_30274_misf_G4 in the endoplasmic reticulum. KLMA 30274 GPImisfoldII, no gene assigned.
- KLMA_30274_misf_G4 → KLMA_30274_misf_G5 in the endoplasmic reticulum. KLMA 30274 sec Cue1p Ubc6p Ubc7p Hrd1p Hrd3p Der1p complex, no gene assigned.
- KLMA_30274_misf_G4 → KLMA_30274_misf_G5 in the endoplasmic reticulum. KLMA_30274_ERADM2_sec_Cue1p_Ubc6p_Ubc7p_Doa10p_complex, no gene assigned.
- KLMA 30274 misf G6 → KLMA 30274 misfolding in the cytoplasm. KLMA 30274 ERAD sec Dsk2p Rad23p Uba1p complex, no gene assigned.
- KLMA 30274 misfolding → KLMA 30274 subunit in the cytoplasm. KLMA_30274_degradation_misfolding_c, no gene assigned.
- 605 ATP + 605 H2O + KLMA 30274 subunit → 605 H+ + 605 ADP + 605 phosphate + 41 L-glycine + 45 L-serine + 27 L-glutamate + 16 L-glutamine + 27 L-aspartate + 32 L-alanine + 22 L-asparagine + 13 L-arginine + 29 L-threonine + 2 L-cysteine + 2 L-tryptophan + 9 L-methionine + 48 L-leucine + 38 L-valine + 23 L-isoleucine + 38 L-lysine + 17 L-proline + 11 L-histidine + 19 L-phenylalanine + 8 L-tyrosine in the cytoplasm. r_KLMA_30274_subunit_degradation, no gene assigned.
- KLMA_30274_misf → KLMA_30274_misf2 in the endoplasmic reticulum. KLMA_30274_cycle_accumulation, no gene assigned.
- KLMA_30274[Golgi] → KLMA 30274 mature[Golgi] in the Golgi. KLMA_30274 Mature, no gene assigned.
- KLMA_30274_mature → KLMA_30274_folding in the endoplasmic reticulum. KLMA_30274_mature_GLER3_final demand, no gene assigned.
- KLMA_30276_M9_misf → KLMA_30276_M9_misf_G1 in the endoplasmic reticulum. KLMA 30276 M9 ERAD2B, no gene assigned.
- KLMA_30276_M9_misf_G3 → KLMA_30276_M9_misf_G4 in the endoplasmic reticulum. KLMA 30276 M9 GPImisfoldII, no gene assigned.
- KLMA_30276_M9_misf_G4 → KLMA_30276_M9_misf_G5 in the endoplasmic reticulum. KLMA_30276_M9_Survaliancecplx formation of misfoled protein_Yos9p_Hrd3p_Hrd1p_Usa1p_Der1p, no gene assigned.
- KLMA 30276 misfolding → KLMA 30276 subunit in the cytoplasm. KLMA_30276_degradation_misfolding_c, no gene assigned.
- 730 ATP + 730 H2O + KLMA 30276 subunit → 730 H+ + 730 ADP + 730 phosphate + 40 L-glycine + 48 L-serine + 18 L-glutamate + 13 L-glutamine + 12 L-aspartate + 49 L-alanine + 13 L-asparagine + 22 L-arginine + 36 L-threonine + 11 L-cysteine + 14 L-tryptophan + 14 L-methionine + 60 L-leucine + 58 L-valine + 55 L-isoleucine + 31 L-lysine + 14 L-proline + 10 L-histidine + 23 L-phenylalanine + 22 L-tyrosine in the cytoplasm. r_KLMA_30276_subunit_degradation, no gene assigned.
- KLMA_30276_M9_misf → KLMA_30276_M9_misf2 in the endoplasmic reticulum. KLMA 30276 M9 cycle accumulation, no gene assigned.
- GDP-alpha-D-mannose[Golgi] + KLMA 30276 M8[Golgi] → GDP[Golgi] + KLMA 30276 M8 GNG G1[Golgi] in the Golgi. KLMA 30276 M8 GLNG Golgi N linked glycosylation I sec Och1p complex, no gene assigned.
- GDP-alpha-D-mannose[Golgi] + KLMA 30276 M8 GNG G1[Golgi] → GDP[Golgi] + KLMA 30276 M8 GNG G2[Golgi] in the Golgi. KLMA 30276 M8 GLNG Golgi N linked glycosylation II sec MPOLI complex, no gene assigned.
- 7.8 GDP-alpha-D-mannose[Golgi] + KLMA 30276 M8 GNG G2[Golgi] → 7.8 GDP[Golgi] + KLMA 30276 M8 GNG G3[Golgi] in the Golgi. KLMA 30276 M8 GLNG Golgi N linked glycosylation III sec MPoLII complex, no gene assigned.
- GDP-alpha-D-mannose[Golgi] + KLMA 30276 M8 GNG G3[Golgi] → GDP[Golgi] + KLMA 30276 M8 GNG G4[Golgi] in the Golgi. KLMA 30276 M8 GLNG Golgi N linked glycosylation II sec Mnn1p Mnn2p Mnn5p complex, no gene assigned.
- KLMA 30276 M8 GNG G4[Golgi] → KLMA 30276 M8 GNG G4 mature[Golgi] in the Golgi. KLMA_30276_M8_GNG_G4 Mature, no gene assigned.
- KLMA_30281_M9_misf → KLMA_30281_M9_misf_G1 in the endoplasmic reticulum. KLMA 30281 M9 ERAD2B, no gene assigned.
- KLMA_30281_M9_misf_G3 → KLMA_30281_M9_misf_G4 in the endoplasmic reticulum. KLMA 30281 M9 GPImisfoldII, no gene assigned.
- KLMA_30281_M9_misf_G4 → KLMA_30281_M9_misf_G5 in the endoplasmic reticulum. KLMA_30281_M9_Survaliancecplx formation of misfoled protein_Yos9p_Hrd3p_Hrd1p_Usa1p_Der1p, no gene assigned.
- KLMA 30281 misfolding → KLMA 30281 subunit in the cytoplasm. KLMA_30281_degradation_misfolding_c, no gene assigned.
- 656 ATP + 656 H2O + KLMA 30281 subunit → 656 H+ + 656 ADP + 656 phosphate + 38 L-glycine + 47 L-serine + 38 L-glutamate + 21 L-glutamine + 22 L-aspartate + 29 L-alanine + 22 L-asparagine + 15 L-arginine + 34 L-threonine + 11 L-cysteine + 5 L-tryptophan + 8 L-methionine + 51 L-leucine + 38 L-valine + 18 L-isoleucine + 33 L-lysine + 31 L-proline + 12 L-histidine + 19 L-phenylalanine + 14 L-tyrosine in the cytoplasm. r_KLMA_30281_subunit_degradation, no gene assigned.
- KLMA_30281_M9_misf → KLMA_30281_M9_misf2 in the endoplasmic reticulum. KLMA 30281 M9 cycle accumulation, no gene assigned.
- 3 GDP-alpha-D-mannose[Golgi] + KLMA 30281 M8[Golgi] → 3 GDP[Golgi] + KLMA 30281 M8 GNG G1[Golgi] in the Golgi. KLMA 30281 M8 GLNG Golgi N linked glycosylation I sec Och1p complex, no gene assigned.
- 3 GDP-alpha-D-mannose[Golgi] + KLMA 30281 M8 GNG G1[Golgi] → 3 GDP[Golgi] + KLMA 30281 M8 GNG G2[Golgi] in the Golgi. KLMA 30281 M8 GLNG Golgi N linked glycosylation II sec MPOLI complex, no gene assigned.
- 23.4 GDP-alpha-D-mannose[Golgi] + KLMA 30281 M8 GNG G2[Golgi] → 23.4 GDP[Golgi] + KLMA 30281 M8 GNG G3[Golgi] in the Golgi. KLMA 30281 M8 GLNG Golgi N linked glycosylation III sec MPoLII complex, no gene assigned.
- 3 GDP-alpha-D-mannose[Golgi] + KLMA 30281 M8 GNG G3[Golgi] → 3 GDP[Golgi] + KLMA 30281 M8 GNG G4[Golgi] in the Golgi. KLMA 30281 M8 GLNG Golgi N linked glycosylation II sec Mnn1p Mnn2p Mnn5p complex, no gene assigned.
- KLMA 30281 M8 GNG G4[Golgi] → KLMA 30281 M8 GNG G4 mature[Golgi] in the Golgi. KLMA_30281_M8_GNG_G4 Mature, no gene assigned.
- KLMA 30281 M8 GNG G4 mature[Golgi] → KLMA 30281 folding[Golgi] in the Golgi. KLMA 30281 M8 GNG G4 mature transportFromGolgiToOthercompartment, no gene assigned.
- KLMA 30292 peptide → KLMA 30292 folding in the mitochondrion. KLMA_30292 folding into m, no gene assigned.
- KLMA 30292 folding → KLMA 30292 misfolding in the mitochondrion. KLMA_30292 Misfolding, no gene assigned.
- KLMA 30292 misfolding → KLMA 30292 subunit in the mitochondrion. KLMA_30292 Misfolding, no gene assigned.
- KLMA 30300 peptide → KLMA 30300 folding in the nucleus. KLMA_30300 folding into n, no gene assigned.
- KLMA 30300 folding → KLMA 30300 misfolding in the nucleus. KLMA_30300 Misfolding, no gene assigned.
- KLMA 30300 misfolding → KLMA 30300 subunit in the nucleus. KLMA_30300 Misfolding, no gene assigned.
- KLMA_30302_M9_misf → KLMA_30302_M9_misf_G1 in the endoplasmic reticulum. KLMA 30302 M9 ERAD2B, no gene assigned.
- KLMA_30302_M9_misf_G3 → KLMA_30302_M9_misf_G4 in the endoplasmic reticulum. KLMA 30302 M9 GPImisfoldII, no gene assigned.
- KLMA_30302_M9_misf_G4 → KLMA_30302_M9_misf_G5 in the endoplasmic reticulum. KLMA 30302 M9 sec Cue1p Ubc6p Ubc7p Hrd1p Hrd3p Der1p complex, no gene assigned.
- KLMA_30302_M9_misf_G4 → KLMA_30302_M9_misf_G5 in the endoplasmic reticulum. KLMA 30302 M9 ERADM2 sec Cue1p Ubc6p Ubc7p Doa10p complex, no gene assigned.
- KLMA 30302 misfolding → KLMA 30302 subunit in the cytoplasm. KLMA_30302_degradation_misfolding_c, no gene assigned.
- 1277 ATP + 1277 H2O + KLMA 30302 subunit → 1277 H+ + 1277 ADP + 1277 phosphate + 58 L-glycine + 81 L-serine + 32 L-glutamate + 41 L-glutamine + 47 L-aspartate + 53 L-alanine + 45 L-asparagine + 30 L-arginine + 55 L-threonine + 19 L-cysteine + 21 L-tryptophan + 24 L-methionine + 124 L-leucine + 62 L-valine + 89 L-isoleucine + 43 L-lysine + 37 L-proline + 22 L-histidine + 68 L-phenylalanine + 33 L-tyrosine in the cytoplasm. r_KLMA_30302_subunit_degradation, no gene assigned.
- KLMA_30302_M9_misf → KLMA_30302_M9_misf2 in the endoplasmic reticulum. KLMA 30302 M9 cycle accumulation, no gene assigned.
- 3 GDP-alpha-D-mannose[Golgi] + KLMA 30302 M8[Golgi] → 3 GDP[Golgi] + KLMA 30302 M8 GNG G1[Golgi] in the Golgi. KLMA 30302 M8 GLNG Golgi N linked glycosylation I sec Och1p complex, no gene assigned.
- 3 GDP-alpha-D-mannose[Golgi] + KLMA 30302 M8 GNG G1[Golgi] → 3 GDP[Golgi] + KLMA 30302 M8 GNG G2[Golgi] in the Golgi. KLMA 30302 M8 GLNG Golgi N linked glycosylation II sec MPOLI complex, no gene assigned.
- 23.4 GDP-alpha-D-mannose[Golgi] + KLMA 30302 M8 GNG G2[Golgi] → 23.4 GDP[Golgi] + KLMA 30302 M8 GNG G3[Golgi] in the Golgi. KLMA 30302 M8 GLNG Golgi N linked glycosylation III sec MPoLII complex, no gene assigned.
- 3 GDP-alpha-D-mannose[Golgi] + KLMA 30302 M8 GNG G3[Golgi] → 3 GDP[Golgi] + KLMA 30302 M8 GNG G4[Golgi] in the Golgi. KLMA 30302 M8 GLNG Golgi N linked glycosylation II sec Mnn1p Mnn2p Mnn5p complex, no gene assigned.
- KLMA 30302 M8 GNG G4[Golgi] → KLMA 30302 M8 GNG G4 mature[Golgi] in the Golgi. KLMA_30302_M8_GNG_G4 Mature, no gene assigned.
- KLMA_30305_M9_misf → KLMA_30305_M9_misf_G1 in the endoplasmic reticulum. KLMA 30305 M9 ERAD2B, no gene assigned.
- KLMA_30305_M9_misf_G3 → KLMA_30305_M9_misf_G4 in the endoplasmic reticulum. KLMA 30305 M9 GPImisfoldII, no gene assigned.
- KLMA_30305_M9_misf_G4 → KLMA_30305_M9_misf_G5 in the endoplasmic reticulum. KLMA_30305_M9_Survaliancecplx formation of misfoled protein_Yos9p_Hrd3p_Hrd1p_Usa1p_Der1p, no gene assigned.
- KLMA 30305 misfolding → KLMA 30305 subunit in the cytoplasm. KLMA_30305_degradation_misfolding_c, no gene assigned.
- 915 ATP + 915 H2O + KLMA 30305 subunit → 915 H+ + 915 ADP + 915 phosphate + 49 L-glycine + 60 L-serine + 27 L-glutamate + 14 L-glutamine + 26 L-aspartate + 78 L-alanine + 19 L-asparagine + 21 L-arginine + 49 L-threonine + 10 L-cysteine + 13 L-tryptophan + 24 L-methionine + 66 L-leucine + 61 L-valine + 61 L-isoleucine + 27 L-lysine + 25 L-proline + 7 L-histidine + 34 L-phenylalanine + 34 L-tyrosine in the cytoplasm. r_KLMA_30305_subunit_degradation, no gene assigned.
- KLMA_30305_M9_misf → KLMA_30305_M9_misf2 in the endoplasmic reticulum. KLMA 30305 M9 cycle accumulation, no gene assigned.
- 2 GDP-alpha-D-mannose[Golgi] + KLMA 30305 M8[Golgi] → 2 GDP[Golgi] + KLMA 30305 M8 GNG G1[Golgi] in the Golgi. KLMA 30305 M8 GLNG Golgi N linked glycosylation I sec Och1p complex, no gene assigned.
- 2 GDP-alpha-D-mannose[Golgi] + KLMA 30305 M8 GNG G1[Golgi] → 2 GDP[Golgi] + KLMA 30305 M8 GNG G2[Golgi] in the Golgi. KLMA 30305 M8 GLNG Golgi N linked glycosylation II sec MPOLI complex, no gene assigned.
- 15.6 GDP-alpha-D-mannose[Golgi] + KLMA 30305 M8 GNG G2[Golgi] → 15.6 GDP[Golgi] + KLMA 30305 M8 GNG G3[Golgi] in the Golgi. KLMA 30305 M8 GLNG Golgi N linked glycosylation III sec MPoLII complex, no gene assigned.